# Cardiolipin Biosynthesis CL(22:5(4Z,7Z,10Z,13Z,16Z)/22:6(4Z,7Z,10Z,13Z,16Z,19Z)/22:5(7Z,10Z,13Z,16Z,19Z)/18:1(11Z)) (SMP0080219, PW081235)

Organism: Bos taurus
Category: Metabolic

## Description
Cardiolipin (CL) is an important component of the inner mitochondrial membrane where it constitutes about 20% of the total lipid composition. It is essential for the optimal function of numerous enzymes that are involved in mitochondrial energy metabolism. (Wikipedia) Cardiolipin biosynthesis occurs mainly in the mitochondria, but there also exists an alternative synthesis route for CDP-diacylglycerol that takes place in the endoplasmic reticulum. This second route may supplement this pathway. All membrane-localized enzymes are coloured dark green in the image. First, dihydroxyacetone phosphate (or glycerone phosphate) from glycolysis is used by the cytosolic enzyme glycerol-3-phosphate dehydrogenase [NAD(+)] to synthesize sn-glycerol 3-phosphate. Second, the mitochondrial outer membrane enzyme glycerol-3-phosphate acyltransferase esterifies an acyl-group to the sn-1 position of sn-glycerol 3-phosphate to form 1-acyl-sn-glycerol 3-phosphate (lysophosphatidic acid or LPA). Third, the enzyme 1-acyl-sn-glycerol-3-phosphate acyltransferase converts LPA into phosphatidic acid (PA or 1,2-diacyl-sn-glycerol 3-phosphate) by esterifying an acyl-group to the sn-2 position of the glycerol backbone. PA is then transferred to the inner mitochondrial membrane to continue cardiolipin synthesis. Fourth, magnesium-dependent phosphatidate cytidylyltransferase catalyzes the conversion of PA into CDP-diacylglycerol. Fifth, CDP-diacylglycerol--glycerol-3-phosphate 3-phosphatidyltransferase synthesizes phosphatidylglycerophosphate (PGP). Sixth, phosphatidylglycerophosphatase and protein-tyrosine phosphatase dephosphorylates PGP to form phosphatidylglycerol (PG). Last, cardiolipin synthase catalyzes the synthesis of cardiolipin by transferring a phosphatidyl group from a second CDP-diacylglycerol to PG. It requires a divalent metal cation cofactor.

## Steps
1. NADH + Dihydroxyacetone phosphate + Hydrogen Ion => NAD + Glycerol 3-phosphate; catalyst: Glycerol-3-phosphate dehydrogenase [NAD(+)], cytoplasmic (GPD1)
2. Osbondoyl-CoA + Glycerol 3-phosphate => Coenzyme A + LPA(22:5(4Z,7Z,10Z,13Z,16Z)/0:0); catalyst: Dihydroxyacetone phosphate acyltransferase (GNPAT)
3. Docosahexaenoyl-CoA + LPA(22:5(4Z,7Z,10Z,13Z,16Z)/0:0) => Coenzyme A + PA(22:5(4Z,7Z,10Z,13Z,16Z)/22:6(4Z,7Z,10Z,13Z,16Z,19Z)); catalyst: 1-acyl-sn-glycerol-3-phosphate acyltransferase delta (AGPAT4)
4. Transport: PA(22:5(4Z,7Z,10Z,13Z,16Z)/22:6(4Z,7Z,10Z,13Z,16Z,19Z)) [Mitochondrial Outer Membrane] => PA(22:5(4Z,7Z,10Z,13Z,16Z)/22:6(4Z,7Z,10Z,13Z,16Z,19Z)) [Mitochondrial Inner Membrane]
5. Cytidine triphosphate + PA(22:5(4Z,7Z,10Z,13Z,16Z)/22:6(4Z,7Z,10Z,13Z,16Z,19Z)) => Pyrophosphate + CDP-DG(22:5(4Z,7Z,10Z,13Z,16Z)/22:6(4Z,7Z,10Z,13Z,16Z,19Z)); catalyst: Phosphatidate cytidylyltransferase 2 (CDS2); EC 2.7.7.41
6. CDP-DG(22:5(4Z,7Z,10Z,13Z,16Z)/22:6(4Z,7Z,10Z,13Z,16Z,19Z)) + Glycerol 3-phosphate => Cytidine monophosphate + PGP(22:5(4Z,7Z,10Z,13Z,16Z)/22:6(4Z,7Z,10Z,13Z,16Z,19Z)); catalyst: CDP-diacylglycerol--glycerol-3-phosphate 3-phosphatidyltransferase, mitochondrial (PGS1); EC 2.7.8.5
7. Water + PGP(22:5(4Z,7Z,10Z,13Z,16Z)/22:6(4Z,7Z,10Z,13Z,16Z,19Z)) => PG(22:5(4Z,7Z,10Z,13Z,16Z)/22:6(4Z,7Z,10Z,13Z,16Z,19Z)) + Phosphate; catalyst: Protein tyrosine phosphatase, mitochondrial 1 (PTPMT1)
8. CDP-DG(22:5(7Z,10Z,13Z,16Z,19Z)/18:1(11Z)) + PG(22:5(4Z,7Z,10Z,13Z,16Z)/22:6(4Z,7Z,10Z,13Z,16Z,19Z)) => Cytidine monophosphate + CL(22:5(4Z,7Z,10Z,13Z,16Z)/22:6(4Z,7Z,10Z,13Z,16Z,19Z)/22:5(7Z,10Z,13Z,16Z,19Z)/18:1(11Z)); catalyst: CRLS1 protein (CRLS1)

## Linked pathways
Glycolysis via Dihydroxyacetone phosphate

## Proteins
Glycerol-3-phosphate dehydrogenase [NAD(+)], cytoplasmic (GPD1, Q5EA88); Phosphatidate cytidylyltransferase 2 (CDS2, A0JNC1); Dihydroxyacetone phosphate acyltransferase (GNPAT, A4IF87); CDP-diacylglycerol--glycerol-3-phosphate 3-phosphatidyltransferase, mitochondrial (PGS1, Q2KJ28); CRLS1 protein (CRLS1, A5PJS7); Protein tyrosine phosphatase, mitochondrial 1 (PTPMT1, Q2NKZ7); 1-acyl-sn-glycerol-3-phosphate acyltransferase delta (AGPAT4, Q5E9R2)

## Metabolites
CDP-DG(22:5(4Z,7Z,10Z,13Z,16Z)/22:6(4Z,7Z,10Z,13Z,16Z,19Z)); CDP-DG(22:5(7Z,10Z,13Z,16Z,19Z)/18:1(11Z)); CL(22:5(4Z,7Z,10Z,13Z,16Z)/22:6(4Z,7Z,10Z,13Z,16Z,19Z)/22:5(7Z,10Z,13Z,16Z,19Z)/18:1(11Z)); Coenzyme A; Cytidine monophosphate; Cytidine triphosphate; Dihydroxyacetone phosphate; Docosahexaenoyl-CoA; Glycerol 3-phosphate; Hydrogen Ion; LPA(22:5(4Z,7Z,10Z,13Z,16Z)/0:0); NAD; NADH; Osbondoyl-CoA; PA(22:5(4Z,7Z,10Z,13Z,16Z)/22:6(4Z,7Z,10Z,13Z,16Z,19Z)); PG(22:5(4Z,7Z,10Z,13Z,16Z)/22:6(4Z,7Z,10Z,13Z,16Z,19Z)); PGP(22:5(4Z,7Z,10Z,13Z,16Z)/22:6(4Z,7Z,10Z,13Z,16Z,19Z)); Phosphate; Pyrophosphate; Water